Pyrimidine metabolism in Subdoligranulum variabile DSM 15176
Subsystem of Subdoligranulum_variabile_DSM_15176_fna_assembly_RAST_fbamodel_SEED_model (hzauzqy/Exogenous-Nutrients), a genome-scale metabolic model of Subdoligranulum variabile DSM 15176. It holds 48 reactions and 32 genes.
The model file names no subsystems; reactions are grouped by the subsystem or pathway that their identifiers have in BiGG, VMH, KEGG or MetaCyc, so a group may be only a fragment of its pathway.

1. ATP:CMP phosphotransferase (rxn00364_c0), EC 2.7.4.14, 2.7.4.25
   H+ + ATP + CMP <=> ADP + CDP  (cytosol_0)
   Genes: COBRAProtein122 or COBRAProtein123 or COBRAProtein124

2. ATP dCMP phosphotransferase (rxn01219_c0), EC 2.7.4.14, 2.7.4.25
   H+ + ATP + dCMP <=> ADP + dCDP  (cytosol_0)
   Genes: COBRAProtein124 or COBRAProtein123 or COBRAProtein122

3. dCTP:cytidine 5'-phosphotransferase (rxn01705_c0), EC 2.7.1.48
   dCTP + Cytidine <=> H+ + CMP + dCDP  (cytosol_0)
   Genes: COBRAProtein161 or COBRAProtein160 or COBRAProtein159

4. dCTP:uridine 5'-phosphotransferase (rxn01674_c0), EC 2.7.1.48
   dCTP + Uridine <=> H+ + dCDP + UMP  (cytosol_0)
   Genes: COBRAProtein160 or COBRAProtein159 or COBRAProtein161

5. dATP:uridine 5'-phosphotransferase (rxn01129_c0), EC 2.7.1.48
   dATP + Uridine <=> H+ + UMP + dADP  (cytosol_0)
   Genes: COBRAProtein161 or COBRAProtein159 or COBRAProtein160

6. dGTP:uridine 5'-phosphotransferase (rxn01370_c0), EC 2.7.1.48
   Uridine + dGTP <=> H+ + UMP + dGDP  (cytosol_0)
   Genes: COBRAProtein160 or COBRAProtein159 or COBRAProtein161

7. ATP UMP phosphotransferase (rxn00119_c0), EC 2.7.4.14, 2.7.4.22, 2.7.4.4
   H+ + ATP + UMP <=> ADP + UDP  (cytosol_0)
   Genes: COBRAProtein615

8. dUTP:uridine 5'-phosphotransferase (rxn01679_c0), EC 2.7.1.48
   Uridine + dUTP <=> H+ + UMP + dUDP  (cytosol_0)
   Genes: COBRAProtein161 or COBRAProtein160 or COBRAProtein159

9. ITP:uridine 5'-phosphotransferase (rxn00715_c0), EC 2.7.1.48
   Uridine + ITP <=> H+ + UMP + IDP  (cytosol_0)
   Genes: COBRAProtein161 or COBRAProtein160 or COBRAProtein159

10. ITP:cytidine 5'-phosphotransferase (rxn00707_c0), EC 2.7.1.48
   Cytidine + ITP <=> H+ + CMP + IDP  (cytosol_0)
   Genes: COBRAProtein160 or COBRAProtein159 or COBRAProtein161

11. dUTP:cytidine 5'-phosphotransferase (rxn01706_c0), EC 2.7.1.48
   Cytidine + dUTP <=> H+ + CMP + dUDP  (cytosol_0)
   Genes: COBRAProtein160 or COBRAProtein159 or COBRAProtein161

12. ATP dUMP phosphotransferase (rxn01517_c0), EC 2.7.4.4, 2.7.4.9
   H+ + ATP + dUMP <=> ADP + dUDP  (cytosol_0)
   Genes: COBRAProtein580

13. dGTP:cytidine 5'-phosphotransferase (rxn01510_c0), EC 2.7.1.48
   Cytidine + dGTP <=> H+ + CMP + dGDP  (cytosol_0)
   Genes: COBRAProtein161 or COBRAProtein159 or COBRAProtein160

14. dATP:cytidine 5'-phosphotransferase (rxn01128_c0), EC 2.7.1.48
   Cytidine + dATP <=> H+ + CMP + dADP  (cytosol_0)
   Genes: COBRAProtein161 or COBRAProtein159 or COBRAProtein160

15. dCMP aminohydrolase (rxn01217_c0), EC 3.5.4.12
   H+ + H2O + dCMP => NH3 + dUMP  (cytosol_0)
   Genes: COBRAProtein264

16. (S)-Dihydroorotate amidohydrolase (rxn01465_c0), EC 3.5.2.3
   H2O + S-Dihydroorotate <=> H+ + N-Carbamoyl-L-aspartate  (cytosol_0)
   Genes: COBRAProtein304

17. GTP:cytidine 5'-phosphotransferase (rxn00369_c0), EC 2.7.1.-, 2.7.1.48
   Cytidine + GTP => H+ + CMP + GDP  (cytosol_0)
   Genes: COBRAProtein159 or COBRAProtein160 or COBRAProtein161

18. thymidine phosphate deoxy alpha D ribosyltransferase (rxn01146_c0), EC 2.4.2.2, 2.4.2.4
   Phosphate + Thymidine <=> Thymine + deoxyribose-1-phosphate  (cytosol_0)
   Genes: COBRAProtein344

19. deoxyuridine:orthophosphate 2-deoxy-D-ribosyltransferase (rxn01799_c0), EC 2.4.2.1, 2.4.2.23, 2.4.2.3
   Phosphate + Deoxyuridine <=> deoxyribose-1-phosphate + Uracil  (cytosol_0)
   Genes: COBRAProtein344 or COBRAProtein153 or COBRAProtein154

20. UMP diphosphate phospho alpha D ribosyltransferase (rxn00711_c0), EC 2.4.2.9
   PRPP + Uracil => PPi + H+ + UMP  (cytosol_0)
   Genes: COBRAProtein486

21. Uridine phosphate alpha D ribosyltransferase (rxn01366_c0), EC 2.4.2.2, 2.4.2.3
   Phosphate + Uridine <=> Ribose 1-phosphate + Uracil  (cytosol_0)
   Genes: COBRAProtein344

22. Cytidine:orthophosphate alpha-D-ribosyltransferase (rxn01648_c0), EC 2.4.2.2
   Phosphate + Cytidine <=> Ribose 1-phosphate + Cytosine  (cytosol_0)
   Genes: COBRAProtein344

23. dTTP:cytidine 5'-phosphotransferase (rxn01515_c0), EC 2.7.1.48
   Cytidine + TTP => H+ + CMP + dTDP  (cytosol_0)
   Genes: COBRAProtein161 or COBRAProtein160 or COBRAProtein159

24. ATP:dTMP phosphotransferase (rxn01513_c0), EC 2.7.4.12, 2.7.4.13, 2.7.4.9
   H+ + ATP + dTMP <=> ADP + dTDP  (cytosol_0)
   Genes: COBRAProtein580

25. hydrogen carbonate L glutamine amido ligase ADP forming carbamate phosphorylating (rxn00414_c0), EC 6.3.5.5
   2 ATP + H2O + L-Glutamine + H2CO3 => 2 H+ + 2 ADP + Phosphate + L-Glutamate + Carbamoylphosphate  (cytosol_0)
   Genes: COBRAProtein511 and COBRAProtein512

26. Carbamoyl-phosphate:L-aspartate carbamoyltransferase (rxn01018_c0), EC 2.1.3.2
   L-Aspartate + Carbamoylphosphate => H+ + Phosphate + N-Carbamoyl-L-aspartate  (cytosol_0)
   Genes: COBRAProtein537 or COBRAProtein536

27. ATP:cytidine 5'-phosphotransferase (rxn00365_c0), EC 2.7.1.-, 2.7.1.213, 2.7.1.48
   ATP + Cytidine => H+ + CMP + ADP  (cytosol_0)
   Genes: COBRAProtein161 or COBRAProtein159 or COBRAProtein160

28. S dihydroorotate NAD plus oxidoreductase (rxn01361_c0), EC 1.3.1.14, 1.3.3.2
   NAD + S-Dihydroorotate <=> H+ + NADH + Orotate  (cytosol_0)
   Genes: COBRAProtein555 or COBRAProtein556

29. Orotidine 5 phosphate diphosphate phospho alpha D ribosyl transferase (rxn01362_c0), EC 2.4.2.10
   PRPP + Orotate => PPi + H+ + Orotidylic acid  (cytosol_0)
   Genes: COBRAProtein276

30. orotidine 5 phosphate carboxy lyase UMP forming (rxn00710_c0), EC 4.1.1.23
   H+ + Orotidylic acid => CO2 + UMP  (cytosol_0)
   Genes: COBRAProtein204

31. ATP:thymidine 5'-phosphotransferase (rxn01143_c0), EC 2.7.1.21
   ATP + Thymidine => H+ + ADP + dTMP  (cytosol_0)
   Genes: COBRAProtein351

32. Deoxycytidine aminohydrolase (rxn01800_c0), EC 3.5.4.14, 3.5.4.5
   H+ + H2O + Deoxycytidine => NH3 + Deoxyuridine  (cytosol_0)
   Genes: COBRAProtein582

33. ATP:deoxyuridine 5'-phosphotransferase (rxn01518_c0), EC 2.7.1.21
   ATP + Deoxyuridine => H+ + ADP + dUMP  (cytosol_0)
   Genes: COBRAProtein351

34. Cytidine aminohydrolase (rxn01368_c0), EC 3.5.4.5
   H+ + H2O + Cytidine => NH3 + Uridine  (cytosol_0)
   Genes: COBRAProtein582

35. dTTP:uridine 5'-phosphotransferase (rxn01516_c0), EC 2.7.1.48
   Uridine + TTP => H+ + UMP + dTDP  (cytosol_0)
   Genes: COBRAProtein159 or COBRAProtein160 or COBRAProtein161

36. UTP:uridine 5'-phosphotransferase (rxn00712_c0), EC 2.7.1.48
   Uridine + UTP => H+ + UDP + UMP  (cytosol_0)
   Genes: COBRAProtein160 or COBRAProtein159 or COBRAProtein161

37. GTP:uridine 5'-phosphotransferase (rxn00713_c0), EC 2.7.1.48
   Uridine + GTP => H+ + UMP + GDP  (cytosol_0)
   Genes: COBRAProtein161 or COBRAProtein159 or COBRAProtein160

38. ATP:uridine 5'-phosphotransferase (rxn00709_c0), EC 2.7.1.48
   ATP + Uridine => H+ + ADP + UMP  (cytosol_0)
   Genes: COBRAProtein160 or COBRAProtein159 or COBRAProtein161

39. ATP UDP phosphotransferase (rxn00117_c0), EC 2.7.4.6
   ATP + UDP => ADP + UTP  (cytosol_0)
   Genes: unknown gene

40. Uridine triphosphate pyrophosphohydrolase (rxn00463_c0), EC 3.6.1.19, 3.6.1.8
   H2O + UTP => PPi + 2 H+ + UMP  (cytosol_0)
   Genes: COBRAProtein342

41. UTP L glutamine amido ligase ADP forming (rxn00412_c0), EC 6.3.4.2
   ATP + H2O + L-Glutamine + UTP => 2 H+ + ADP + Phosphate + CTP + L-Glutamate  (cytosol_0)
   Genes: COBRAProtein489

42. 2 Deoxyuridine 5 triphosphate oxydized thioredoxin 2 oxidoreductase (rxn05235_c0), EC 1.17.4.2
   CTP + trdrd => H2O + dCTP + trdox  (cytosol_0)
   Genes: COBRAProtein188

43. NADPH oxidized thioredoxin oxidoreductase (rxn05289_c0), EC 1.6.4.5, 1.8.1.9
   H+ + NADPH + trdox <=> NADP + trdrd  (cytosol_0)
   Genes: COBRAProtein650 or COBRAProtein649 or COBRAProtein651 or COBRAProtein652

44. 2 Deoxyuridine 5 triphosphate oxydized thioredoxin 2 oxidoreductase (rxn05236_c0), EC 1.17.4.2
   trdrd + UTP => H2O + trdox + dUTP  (cytosol_0)
   Genes: COBRAProtein188

45. dUTP nucleotidohydrolase (rxn01519_c0), EC 3.6.1.19, 3.6.1.23
   H2O + dUTP => PPi + 2 H+ + dUMP  (cytosol_0)
   Genes: COBRAProtein643

46. CTP diphosphohydrolase diphosphate forming (rxn00367_c0), EC 3.6.1.-, 3.6.1.65, 3.6.1.8
   H2O + CTP => PPi + 2 H+ + CMP  (cytosol_0)
   Genes: COBRAProtein342

47. UTP:ammonia ligase(ADP-forming) (rxn00410_c0), EC 6.3.4.2
   ATP + NH3 + UTP => 2 H+ + ADP + Phosphate + CTP  (cytosol_0)
   Genes: COBRAProtein489

48. UTP:cytidine 5'-phosphotransferase (rxn00368_c0), EC 2.7.1.48
   Cytidine + UTP => H+ + CMP + UDP  (cytosol_0)
   Genes: COBRAProtein161 or COBRAProtein159 or COBRAProtein160

Genes: COBRAProtein122, COBRAProtein123, COBRAProtein124, COBRAProtein161, COBRAProtein160, COBRAProtein159, COBRAProtein188, COBRAProtein204, COBRAProtein264, COBRAProtein276, COBRAProtein304, COBRAProtein342, COBRAProtein344, COBRAProtein351, COBRAProtein486, COBRAProtein489, COBRAProtein537, COBRAProtein536, COBRAProtein511, COBRAProtein512, COBRAProtein555, COBRAProtein556, COBRAProtein580, COBRAProtein582, COBRAProtein615, COBRAProtein153, COBRAProtein154, COBRAProtein643, COBRAProtein650, COBRAProtein649, COBRAProtein651, COBRAProtein652